Drug metabolism - other enzymes in Streptococcus agalactiae CNCTC 10/84
Subsystem of 1427374.3 (emmamglass/PATHGENN), a genome-scale metabolic model of Streptococcus agalactiae CNCTC 10/84. It holds 10 reactions and 13 genes.
The model file names no subsystems; reactions are grouped by the subsystem or pathway that their identifiers have in BiGG, VMH, KEGG or MetaCyc, so a group may be only a fragment of its pathway.
The model names genes by KEGG entries, such as sagn:W903_0784. These are probably homologs, not this organism's own genes.

1. SN38 glucuronide glucuronosohydrolase (rxn15727_c), EC 3.2.1.31
   SN-38G + H2O ⇌ SN-38 + beta-D-Glucuronic acid  (cytosol)
   Genes: sagn:W903_0784

2. 5-fluorouridine:phosphate alpha-D-ribosyltransferase (rxn11757_c), EC 2.4.2.3
   Ribose 1-phosphate + 5-FU → 5-Fluorouridine + Phosphate  (cytosol)
   Genes: spoa:EQM13_03920 or spy:SPy_1869

3. ATP:5-fluorouridine 5'-phosphotransferase (rxn11760_c), EC 2.7.1.48
   ATP + 5-Fluorouridine ⇌ 5-Fluorouridine monophosphate + ADP + H+  (cytosol)
   Genes: sagn:W903_1934 or sag:SAG0826

4. 5'-deoxy-5-fluorocytidine aminohydrolase (rxn11749_c), EC 3.5.4.5
   5'-Deoxy-5-fluorocytidine + H2O + H+ ⇌ Doxifluridine + NH3  (cytosol)
   Genes: sagp:V193_04415 or sagn:W903_1020

5. ATP:5-fluorodeoxyuridine 5'-phosphotransferase (rxn11761_c), EC 2.7.1.21
   Floxuridine + ATP ⇌ 5-Fluorodeoxyuridine monophosphate + ADP + H+  (cytosol)
   Genes: sag:SAG1078

6. 6-Methylthiopurine 5'-Monophosphate Ribonucleotide:Diphosphate Phospho-D-Ribosyltransferase (rxn11766_c), EC 2.4.2.8
   6-Methylmercaptopurine + PRPP ⇌ 6-Methylthioinosine-5'-monophosphate + PPi + H+  (cytosol)
   Genes: sag:SAG0015

7. 6-Thioinosine 5'-Monophosphate:Diphosphate Phospho-D-Ribosyltransferase (rxn11765_c), EC 2.4.2.8
   Mercaptopurine + PRPP ⇌ 6-Thioinosine 5'-monophosphate + PPi + H+  (cytosol)
   Genes: sag:SAG0015

8. 6-thioinosine 5'-monophosphate:NAD+ oxidoreductase (rxn11768_c), EC 1.1.1.205
   H2O + NAD + 6-Thioinosine 5'-monophosphate ⇌ 6-Thioxanthine 5'-monophosphate + NADH + H+  (cytosol)
   Genes: fma:FMG_0309 or sag:SAG2159 or acf:AciM339_0729

9. 6-Thioxanthine 5'-Monophosphate:L-Glutamine Amido-Ligase (Amp-Forming) (rxn11772_c), EC 6.3.5.2
   6-Thioxanthine 5'-monophosphate + H2O + ATP + L-Glutamine ⇌ 6-Thioguanosine monophosphate + PPi + AMP + L-Glutamate + 3 H+  (cytosol)
   Genes: sag:SAG0967

10. 6-Thioguanosine Monophosphate:Diphosphate Phospho-D-Ribosyltransferase (rxn11773_c), EC 2.4.2.8
   Thioguanine + PRPP ⇌ 6-Thioguanosine monophosphate + PPi + H+  (cytosol)
   Genes: sag:SAG0015